One subsystem of P3_A12 (Mvgnu/glyclact), a genome-scale metabolic model of an organism or community that the file does not name: 4 reactions and 1 gene.
The model file names no subsystems; reactions are grouped by the subsystem or pathway that their identifiers have in BiGG, VMH, KEGG or MetaCyc, so a group may be only a fragment of its pathway.

reaction | equation | compartment | EC | gene rule | PMID
3-Aminopropanoate 2-oxoglutarate aminotransferase | 2-Oxoglutarate + Beta-Alanine <=> L-Glutamate + Malonate semialdehyde | cytosol | - | - | -
MSADC | H+ + Malonate semialdehyde <=> Acetaldehyde + CO2 | cytosol | - | - | -
A4GA | 4-Aminobutanoate + Glyoxylate => Glycine + Succinic semialdehyde | cytosol | - | GMKJHAEL_00038 | -
A4PA | 4-Aminobutanoate + Pyruvate => L-Alanine + Succinic semialdehyde | cytosol | - | GMKJHAEL_00038 | -

Subsystem: Alanine, aspartate and glutamate metabolism